Styrene degradation in Butyricimonas virosa (metagenomic species pangenome msp_0128)
Subsystem of Gut microbiome atlas model msp_0128, a genome-scale metabolic model of Butyricimonas virosa (metagenomic species pangenome msp_0128). It holds 3 reactions.
The model file names no subsystems; reactions are grouped by the subsystem or pathway that their identifiers have in BiGG, VMH, KEGG or MetaCyc, so a group may be only a fragment of its pathway.

1. AMID5, EC 3.5.1.4
   H2O + Acrylamide => NH3 + Acrylate  (cytosol)

2. rxn03799, EC 2.8.3.12
   Acetyl-CoA + Acrylate <=> Acetate + Acrylyl-CoA  (cytosol)

3. phenylacetonitrile aminohydrolase, EC 3.5.5.1
   NH3 + PACT => 2 H2O + H+ + Benzyl cyanide  (cytosol)